A KEGG organism pathway
Organism: Salmonella enterica subsp. enterica serovar Typhi Ty2 (Prokaryotes > Bacteria > Enterobacteria > Salmonella)
Genes are placed on KEGG's reference pathway by orthology. The organism may not use every step.

Genes
  rfe (t3379): putative undecaprenyl-phosphate alpha-N-acetylglucosaminyltransferase [K02851; EC 2.7.8.33, 2.7.8.35]

Name of this pathway: O-Antigen repeat unit biosynthesis - Salmonella enterica subsp. enterica serovar Typhi Ty2
KEGG pathway stt00542
Class: Metabolism > Glycan biosynthesis and metabolism

O-antigen is a repetitive glycan polymer synthesized as the most variable part in the lipopolysaccharide (LPS) biosynthesis (map00541). Structural diversity of O-antigen repeat units results from genetic diversity as summarized here for completely sequenced Escherichia coli genomes, many of which are for pathogenic strains.
